Genome-scale model of Yarrowia lipolytica W29 (yhong075-sketch/iyali26_gem): Transport, ER membrane to vacuolar membrane
Organism: Yarrowia lipolytica
7 reactions.

1. phosphatidate transport, ER membrane-vacuolar membrane
   phosphatidate [endosomal membrane] ⇌ phosphatidate [vacuolar membrane]

2. 1-phosphatidyl-1D-myo-inositol transport, ER membrane-vacuolar membrane
   1-phosphatidyl-1D-myo-inositol [endosomal membrane] ⇌ 1-phosphatidyl-1D-myo-inositol [vacuolar membrane]

3. phosphatidyl-L-serine transport, ER membrane-vacuolar membrane
   phosphatidyl-L-serine [endosomal membrane] ⇌ phosphatidyl-L-serine [vacuolar membrane]

4. phosphatidylethanolamine transport, vacuolar membrane-ER membrane
   phosphatidylethanolamine [vacuolar membrane] ⇌ phosphatidylethanolamine [endosomal membrane]

5. 1-phosphatidyl-1D-myo-inositol 3-phosphate transport, vacuolar membrane-ER membrane
   1-phosphatidyl-1D-myo-inositol 3-phosphate [vacuolar membrane] ⇌ 1-phosphatidyl-1D-myo-inositol 3-phosphate [endosomal membrane]

6. 1-phosphatidyl-1D-myo-inositol 3-phosphate transport, vacuolar membrane-Golgi membrane
   1-phosphatidyl-1D-myo-inositol 3-phosphate [vacuolar membrane] ⇌ 1-phosphatidyl-1D-myo-inositol 3-phosphate [Golgi membrane]

7. 1-phosphatidyl-1D-myo-inositol 3,5-bisphosphate transport, vacuolar membrane-cell envelope
   1-phosphatidyl-1D-myo-inositol 3,5-bisphosphate [vacuolar membrane] ⇌ 1-phosphatidyl-1D-myo-inositol 3,5-bisphosphate [endosome]